One subsystem of AGORA2 Enterococcus faecalis SF19, a genome-scale metabolic model of Enterococcus faecalis SF19, version 2.01: 11 reactions and 9 genes.

1. D-Fructose 1-Phosphate D-Glyceraldehyde-3-Phosphate-Lyase, EC 4.1.2.13
   D-Fructose 1-phosphate <-> Dihydroxyacetone phosphate + D-Glyceraldehyde  (cytosol)
   Genes: UCW_RS08180

2. Rhamnulose-1-phosphate aldolase, EC 4.1.2.19
   L-Rhamnulose 1-phosphate <-> Dihydroxyacetone phosphate + (S)-lactaldehyde  (cytosol)
   Genes: UCW_RS18670

3. Hexokinase (D-Mannose:ATP), EC 2.7.1.1, 2.7.1.7
   ATP + D-Mannose -> ADP + proton + D-Mannose 6-phosphate  (cytosol)

4. Mannose-6-Phosphate Isomerase, EC 5.3.1.8
   D-Mannose 6-phosphate <-> D-Fructose 6-phosphate  (cytosol)
   Genes: UCW_RS14270

5. mannitol-1-phosphate 5-dehydrogenase, EC 1.1.1.17
   D-Mannitol 1-phosphate + Nicotinamide adenine dinucleotide <-> D-Fructose 6-phosphate + proton + Nicotinamide adenine dinucleotide - reduced  (cytosol)
   Genes: UCW_RS18565

6. sorbitol-6-phosphate dehydrogenase, EC 1.1.1.140
   Nicotinamide adenine dinucleotide + D-Sorbitol 6-phosphate <-> D-Fructose 6-phosphate + proton + Nicotinamide adenine dinucleotide - reduced  (cytosol)
   Genes: UCW_RS03965

7. Phosphomannomutase, EC 5.4.2.8
   D-Mannose 1-phosphate <-> D-Mannose 6-phosphate  (cytosol)
   Genes: UCW_RS13650

8. L-rhamnose isomerase, EC 5.3.1.14
   L-Rhamnose <-> L-Rhamnulose  (cytosol)
   Genes: UCW_RS18665

9. rhamnulokinase, EC 2.7.1.5
   ATP + L-Rhamnulose -> ADP + proton + L-Rhamnulose 1-phosphate  (cytosol)
   Genes: UCW_RS18660

10. xylose isomerase, EC 5.3.1.5
   D-glucose <-> D-Fructose  (cytosol)
   Genes: UCW_RS19160

11. Hexokinase (D-Fructose:ATP), EC 2.7.1.1, 2.7.1.4
   ATP + D-Fructose -> ADP + D-Fructose 6-phosphate + proton  (cytosol)

Subsystem: Fructose and mannose metabolism